AGORA2 Escherichia coli KTE18: Glutathione metabolism
Organism: Escherichia coli KTE18
12 reactions and 22 genes.

1. Alanyl Aminopeptidase (Cys-Gly) (AMPTASECG), EC 3.4.11.1, 3.4.11.2, 3.4.11.23, 3.4.13.-, 3.4.13.18
   L-cysteinylglycine + H2O → L-cysteine + Glycine  (cytosol)
   Genes: (WP_001524021.1 or WE3_RS19775) or WE3_RS21300 or WE3_RS08540 or WE3_RS15630 or WE3_RS18990 or WE3_RS16345 or WE3_RS07950 or (WE3_RS20990 or WE3_RS16345)

2. Gamma-Glutamylcysteine Synthetase (GLUCYS), EC 6.3.2.2
   ATP + L-cysteine + L-glutamate → ADP + gamma-L-Glutamyl-L-cysteine + H+ + phosphate  (cytosol)
   Genes: WP_000611804.1 or WE3_RS07340 or WP_001130670.1

3. Glutathione Synthetase (GTHS), EC 6.3.2.3
   ATP + gamma-L-Glutamyl-L-cysteine + Glycine → ADP + Reduced glutathione + H+ + phosphate  (cytosol)
   Genes: WE3_RS05955 or WP_000593260.1

4. Glutathione: 15-HPETE oxidoreductase (GOR)
   15(S)-HPETE(1-) + 2 Reduced glutathione ⇌ Oxidized glutathione + H2O + (15S)-15-Hydroxy-5,8,11-cis-13-trans-eicosatetraenoate  (cytosol)
   Genes: WP_001154187.1 or WE3_RS12225

5. glutathione disulfide reductase (GTHRD), EC 1.8.1.7
   2 Reduced glutathione + NADP+ ⇌ Oxidized glutathione + H+ + NADPH  (cytosol)
   Genes: WE3_RS03115

6. Glutathione Peroxidase (GTHP), EC 1.11.1.9
   2 Reduced glutathione + Hydrogen peroxide → Oxidized glutathione + 2 H2O  (cytosol)
   Genes: (WE3_RS12225 or WP_001154187.1) or (WP_001154187.1 or WE3_RS12225)

7. Glutathione:poly(4-glutamyl-cysteinyl)glycine 4-glutamylcysteinyltransferase (PGCGGCT)
   (gamma-Glutamylcysteine)n-glycine + Reduced glutathione ⇌ [Glu(-Cys)]n+1-Gly + Glycine  (cytosol)
   Genes: WP_001525849.1

8. 5-Oxoproline Amidohydrolase (ATP-Hydrolysing) (Ir) (OPAHir), EC 3.5.2.9
   5-oxoprolinate + ATP + 2 H2O → ADP + L-glutamate + H+ + phosphate  (cytosol)
   Genes: WE3_RS06000 or WP_000105562.1

9. (5-Glutamyl)-peptide:amino-acid 5-glutamyltransferase (5GLUP5T1), EC 2.3.2.2
   L-3-Cyanoalanine + L-glutamate + H+ ⇌ gamma-Glutamyl-beta-cyanoalanine + H2O  (cytosol)
   Genes: WE3_RS03395

10. (5-Glutamyl)-peptide:amino-acid 5-glutamyltransferase (5GLUP5T2), EC 2.3.2.2
   L-3-Cyanoalanine + L-glutamate + 2 H+ → gamma-Glutamyl-3-aminopropiononitrile + CO2 + H2O  (cytosol)
   Genes: WE3_RS03395

11. Gamma-glutamyltransferase (GGTA), EC 2.3.2.2
   L-cysteinylglycine + L-glutamate → Reduced glutathione + H2O  (cytosol)
   Genes: WE3_RS03395

12. trypanothione:hydroperoxide oxidoreductase (TPTHOR)
   N1,N8-Bis(glutathionyl)spermidine + Hydroperoxide ⇌ H2O + ROH + Trypanothione disulfide  (cytosol)
   Genes: WP_001525309.1